One subsystem of Limosilactobacillus_vaginalis_MAG_01_testmultiplegenomes (TheMEMOLab/SalmonMicrobialGenomeAtlas_SMGA), a genome-scale metabolic model of Limosilactobacillus vaginalis: 18 reactions and 1 gene.

1. Hydrolysis of L-alanyl-L-aspartate
   L-alanyl-L-aspartate + H2O ⇌ L-alanine + L-aspartate  (cytosol)
   Genes: Limosilactobacillus_vaginalis_MAG_01__testmultiplegenomes.RAST.CDS.27

2. Hydrolysis of L-alanyl-L-glutamine
   L-alanyl-L-glutamine + H2O ⇌ L-alanine + L-glutamine  (cytosol)
   Genes: Limosilactobacillus_vaginalis_MAG_01__testmultiplegenomes.RAST.CDS.27

3. Hydrolysis of L-alanyl-L-glutamate
   L-alanyl-L-glutamate + H2O ⇌ L-alanine + L-glutamate  (cytosol)
   Genes: Limosilactobacillus_vaginalis_MAG_01__testmultiplegenomes.RAST.CDS.27

4. Hydrolysis of L-alanylglycine
   L-alanylglycine + H2O ⇌ L-alanine + Glycine  (cytosol)
   Genes: Limosilactobacillus_vaginalis_MAG_01__testmultiplegenomes.RAST.CDS.27

5. Hydrolysis of L-alanyl-L-histidine
   L-alanyl-L-histidine + H2O ⇌ L-alanine + L-histidine  (cytosol)
   Genes: Limosilactobacillus_vaginalis_MAG_01__testmultiplegenomes.RAST.CDS.27

6. Hydrolysis of L-alanyl-L-leucine
   L-alanyl-L-leucine + H2O ⇌ L-alanine + L-leucine  (cytosol)
   Genes: Limosilactobacillus_vaginalis_MAG_01__testmultiplegenomes.RAST.CDS.27

7. Hydrolysis of L-alanyl-L-threonine
   L-alanyl-L-threonine + H2O ⇌ L-alanine + L-threonine  (cytosol)
   Genes: Limosilactobacillus_vaginalis_MAG_01__testmultiplegenomes.RAST.CDS.27

8. Hydrolysis of L-methionyl-L-alanine
   H2O + L-methionyl-L-alanine ⇌ L-alanine + L-methionine  (cytosol)
   Genes: Limosilactobacillus_vaginalis_MAG_01__testmultiplegenomes.RAST.CDS.27

9. Hydrolysis of Glycyl-L-methionine
   Glycyl-L-methionine + H2O ⇌ Glycine + L-methionine  (cytosol)
   Genes: Limosilactobacillus_vaginalis_MAG_01__testmultiplegenomes.RAST.CDS.27

10. Hydrolysis of Glycyl-L-asparagine
   Glycyl-L-asparagine + H2O ⇌ L-asparagine + Glycine  (cytosol)
   Genes: Limosilactobacillus_vaginalis_MAG_01__testmultiplegenomes.RAST.CDS.27

11. Hydrolysis of Glycyl-L-aspartate
   Glycyl-L-aspartate + H2O ⇌ L-aspartate + Glycine  (cytosol)
   Genes: Limosilactobacillus_vaginalis_MAG_01__testmultiplegenomes.RAST.CDS.27

12. Hydrolysis of Glycyl-L-glutamine
   Glycyl-L-glutamine + H2O ⇌ L-glutamine + Glycine  (cytosol)
   Genes: Limosilactobacillus_vaginalis_MAG_01__testmultiplegenomes.RAST.CDS.27

13. Hydrolysis of Glycyl-L-glutamate
   Glycyl-L-glutamate + H2O ⇌ L-glutamate + Glycine  (cytosol)
   Genes: Limosilactobacillus_vaginalis_MAG_01__testmultiplegenomes.RAST.CDS.27

14. Hydrolysis of Glycylleucine, EC 3.4.11.2
   Glycylleucine + H2O ⇌ Glycine + L-leucine  (cytosol)
   Genes: Limosilactobacillus_vaginalis_MAG_01__testmultiplegenomes.RAST.CDS.27

15. Hydrolysis of Glycylphenylalanine, EC 3.4.11.2, 3.4.13
   Glycylphenylalanine + H2O ⇌ Glycine + L-phenylalanine  (cytosol)
   Genes: Limosilactobacillus_vaginalis_MAG_01__testmultiplegenomes.RAST.CDS.27

16. Hydrolysis of Prolylglycine, EC 3.4.13.18
   Glycylproline + H2O ⇌ Glycine + L-proline  (cytosol)
   Genes: Limosilactobacillus_vaginalis_MAG_01__testmultiplegenomes.RAST.CDS.27

17. Hydrolysis of Glycyl-L-tyrosine
   Glycyl-L-tyrosine + H2O ⇌ Glycine + L-tyrosine  (cytosol)
   Genes: Limosilactobacillus_vaginalis_MAG_01__testmultiplegenomes.RAST.CDS.27

18. Gly-Cys aminopeptidase
   Gly-Cys + H2O → L-cysteine + Glycine  (cytosol)
   Genes: Limosilactobacillus_vaginalis_MAG_01__testmultiplegenomes.RAST.CDS.27

Subsystem: Peptide metabolism